blankName (saracardoso/Metabolic_Models): Pool reactions
Organism: Homo sapiens
25 reactions and 19 genes.

- 1-acylglycerol-VLDL pool + H2O -> glycerol + fatty acid-VLDL pool in the cytosol. MAR00010 (EC 3.1.1.23), encoded by MGLL or ABHD12 or ABHD6. KEGG R01351. Closed in the default model.
- 0.5 fatty acid-chylomicron pool + 0.5 fatty acid-VLDL pool -> fatty acid-uptake pool in the extracellular. MAR00011, no gene assigned. Closed in the default model.
- fatty acid-uptake pool -> 0.0001 (10Z)-heptadecenoic acid + 0.0001 (11Z,14Z)-eicosadienoic acid + 0.0001 (11Z,14Z,17Z)-eicosatrienoic acid + 0.0001 (13Z)-eicosenoic acid + 0.0001 (13Z)-octadecenoic acid + 0.0001 (13Z,16Z)-docosadienoic acid + 0.0001 (4Z,7Z,10Z,13Z,16Z)-DPA + 0.0001 (6Z,9Z)-octadecadienoic acid + 0.0001 (6Z,9Z,12Z,15Z,18Z)-TPA + 0.0001 (6Z,9Z,12Z,15Z,18Z,21Z)-THA + 0.0001 (7Z)-octadecenoic acid + 0.0001 (7Z)-tetradecenoic acid + 0.0001 (9E)-tetradecenoic acid + 0.0001 (9Z,12Z,15Z,18Z)-TTA + 0.0001 (9Z,12Z,15Z,18Z,21Z)-TPA + 0.0001 10,13,16,19-docosatetraenoic acid + 0.0001 10,13,16-docosatriynoic acid + 0.0001 12,15,18,21-tetracosatetraenoic acid + 0.0001 13,16,19-docosatrienoic acid + 0.0001 7-palmitoleic acid + 0.0001 8,11-eicosadienoic acid + 0.0001 9-eicosenoic acid + 0.0001 9-heptadecylenic acid + 0.0001 adrenic acid + 0.0082 arachidonate + 0.0001 behenic acid + 0.0001 cerotic acid + 0.0001 cis-cetoleic acid + 0.0001 cis-erucic acid + 0.0001 cis-gondoic acid + 0.0001 cis-vaccenic acid + 0.0041 DHA + 0.002 dihomo-gamma-linolenate + 0.0001 DPA + 0.0001 eicosanoate + 0.0001 elaidate + 0.001 EPA + 0.0001 gamma-linolenate + 0.0001 henicosanoic acid + 0.0001 lauric acid + 0.0001 lignocerate + 0.1535 linoleate + 0.0092 linolenate + 0.0001 margaric acid + 0.0001 mead acid + 0.0338 myristic acid + 0.0001 nervonic acid + 0.0001 nonadecylic acid + 0.3837 oleate + 0.0001 omega-3-arachidonic acid + 0.3015 palmitate + 0.0522 palmitolate + 0.0001 pentadecylic acid + 0.0001 physeteric acid + 0.046 stearate + 0.0001 stearidonic acid + 0.0001 tricosanoic acid + 0.0001 tridecylic acid + 0.0001 ximenic acid in the extracellular. MAR00012, no gene assigned. Closed in the default model.
- HDL -> 20 cholesterol + 160 cholesterol-ester pool + HDL remnant in the extracellular. MAR00013 (EC 3.1.1.34), encoded by LPL. Closed in the default model.
- LDL -> 680 cholesterol + 1515 cholesterol-ester pool + LDL remnant in the extracellular. MAR00014 (EC 3.1.1.34), encoded by LPL. Closed in the default model.
- 2 bile-PC pool + PC-LD pool + PE-LD pool -> phospholipids extracellular pool in the extracellular. MAR00477, no gene assigned. Closed in the default model.
- 4(R)-hydroxy-dodec-(6Z)-enoate + CoA -> (2E)-dodecenoyl-CoA + H+ + O2 in the mitochondria. MAR01185, no gene assigned.
- 4(S)-hydroxy-dodec-(6Z)-enoate + CoA -> (2E)-dodecenoyl-CoA + H+ + O2 in the mitochondria. MAR01227, no gene assigned.
- HDL remnant -> 2 apoA1 + 30 H+ + 90 PC-LD pool + 25 PE-LD pool + 30 PS-LD pool + 75 SM pool in the lysosome. MAR05233, no gene assigned. Closed in the default model.
- 2 apoA1 + 20 cholesterol + 160 cholesterol-ester pool + 30 H+ + 90 PC-LD pool + 25 PE-LD pool + 30 PS-LD pool + 75 SM pool -> HDL in the endoplasmic reticulum. MAR05234, no gene assigned. Closed in the default model.
- LDL remnant -> 25 2-lysolecithin pool + apoB100 + 110 CDP-diacylglycerol-LD-PI pool + 220 H+ + 425 PC-LD pool + 30 PE-LD pool + 160 SM pool in the lysosome. MAR05238, no gene assigned.
- 25 2-lysolecithin pool + apoB100 + 110 CDP-diacylglycerol-LD-PI pool + 680 cholesterol + 1515 cholesterol-ester pool + 220 H+ + 425 PC-LD pool + 30 PE-LD pool + 160 SM pool -> LDL in the endoplasmic reticulum. MAR05239, no gene assigned. Closed in the default model.
- VLDL remnant -> 165 2-lysolecithin pool + apoB100 + 7 apoE + 500 cholesterol + 1645 cholesterol-ester pool + H+ + 2165 PC-LD pool + 185 PE-LD pool + PI pool + 755 SM pool in the lysosome. MAR05243, no gene assigned.
- cholesterol-ester pool -> 0.0004 cholesterol-ester-10,13,16,19-docosa + 0.0004 cholesterol-ester-10,13,16-docosa + 0.0004 cholesterol-ester-10-hepta + 0.0004 cholesterol-ester-11,14,17-eico + 0.0004 cholesterol-ester-11,14-eicosa + 0.0004 cholesterol-ester-11-docose + 0.0004 cholesterol-ester-11-eico + 0.0004 cholesterol-ester-12,15,18,21-tetracosa + 0.0004 cholesterol-ester-13,16,19-doco + 0.0004 cholesterol-ester-13,16-docosa + 0.0004 cholesterol-ester-13-docose + 0.0004 cholesterol-ester-13-eicose + 0.0004 cholesterol-ester-13-octade + 0.0004 cholesterol-ester-15-tetra + 0.0278 cholesterol-ester-4,7,10,13,16,19-doco + 0.0038 cholesterol-ester-4,7,10,13,16-docosa + 0.0116 cholesterol-ester-5,8,11,14,17-eico + 0.0004 cholesterol-ester-5,8,11-eico + 0.0004 cholesterol-ester-5-tetra + 0.0004 cholesterol-ester-6,9,12,15,18,21-tetra + 0.0004 cholesterol-ester-6,9,12,15,18-tetraco + 0.0025 cholesterol-ester-6,9,12,15-octa + 0.0004 cholesterol-ester-6,9-octa + 0.0059 cholesterol-ester-7,10,13,16,19-docosa + 0.0014 cholesterol-ester-7,10,13,16-docosa + 0.0004 cholesterol-ester-7-hexa + 0.0004 cholesterol-ester-7-octade + 0.0004 cholesterol-ester-7-tetrade + 0.0115 cholesterol-ester-8,11,14,17-eico + 0.0004 cholesterol-ester-8,11-eico + 0.0004 cholesterol-ester-9,12,15,18,21-tetra + 0.0004 cholesterol-ester-9,12,15,18-tetraco + 0.0004 cholesterol-ester-9-eicose + 0.0004 cholesterol-ester-9-heptade + 0.0004 cholesterol-ester-9-octa + 0.0004 cholesterol-ester-9-tetrade + 0.1083 cholesterol-ester-arach + 0.025 cholesterol-ester-cis-vac + 0.0215 cholesterol-ester-dihomo-gamma + 0.0004 cholesterol-ester-docosa + 0.0004 cholesterol-ester-eico + 0.0029 cholesterol-ester-gamma-lin + 0.0004 cholesterol-ester-heneico + 0.0004 cholesterol-ester-hepta + 0.0004 cholesterol-ester-hexacosa + 0.0004 cholesterol-ester-hexecose + 0.0004 cholesterol-ester-laur + 0.1915 cholesterol-ester-lin + 0.0084 cholesterol-ester-linolen + 0.0133 cholesterol-ester-myrist + 0.0004 cholesterol-ester-nanode + 0.1545 cholesterol-ester-ol + 0.222 cholesterol-ester-palm + 0.0219 cholesterol-ester-palmn + 0.0004 cholesterol-ester-penta + 0.1498 cholesterol-ester-stea + 0.0004 cholesterol-ester-tetraco + 0.0004 cholesterol-ester-trico + 0.0004 cholesterol-ester-tridec in the lysosome. cholesterol-ester pool formation and breakdown, no gene assigned. Closed in the default model.
- 165 2-lysolecithin pool + apoB100 + 7 apoE + 500 cholesterol + 1645 cholesterol-ester pool + H+ + 2165 PC-LD pool + 185 PE-LD pool + PI pool + 755 SM pool + 10385 TAG-VLDL pool -> VLDL in the endoplasmic reticulum. MAR05244, no gene assigned. Closed in the default model.
- chylomicron remnant -> 2-lysolecithin pool + apoB48 + apoE + 2 cholesterol + 3 cholesterol-ester pool + 2 H+ + PC-LD pool + PE-LD pool + PI pool + PS-LD pool + SM pool + 90 TAG-chylomicron pool in the lysosome. MAR05247, no gene assigned.
- TAG-extraction -> 0.5 TAG-chylomicron pool + 0.5 TAG-VLDL pool in the extracellular. MAR09022, no gene assigned.
- 1-acylglycerol-3P pool <-> 0.0004 1-acylglycerol-3P-10,13,16,19-doco + 0.0004 1-acylglycerol-3P-10,13,16-docosa + 0.0004 1-acylglycerol-3P-10-heptade + 0.0004 1-acylglycerol-3P-11,14,17-eico + 0.0004 1-acylglycerol-3P-11,14-eicosa + 0.0004 1-acylglycerol-3P-11-docose + 0.0004 1-acylglycerol-3P-11-eico + 0.0004 1-acylglycerol-3P-12,15,18,21-tetra + 0.0004 1-acylglycerol-3P-13,16,19-doco + 0.0004 1-acylglycerol-3P-13,16-docosa + 0.0004 1-acylglycerol-3P-13-docose + 0.0004 1-acylglycerol-3P-13-eicose + 0.0004 1-acylglycerol-3P-13-octade + 0.0004 1-acylglycerol-3P-15-tetra + 0.0278 1-acylglycerol-3P-4,7,10,13,16,19-doco + 0.0038 1-acylglycerol-3P-4,7,10,13,16-docosa + 0.0116 1-acylglycerol-3P-5,8,11,14,17-eico + 0.0004 1-acylglycerol-3P-5,8,11-eico + 0.0004 1-acylglycerol-3P-5-tetrade + 0.0004 1-acylglycerol-3P-6,9,12,15,18,21-tetra + 0.0004 1-acylglycerol-3P-6,9,12,15,18-tetraco + 0.0025 1-acylglycerol-3P-6,9,12,15-octa + 0.0004 1-acylglycerol-3P-6,9-octa + 0.0059 1-acylglycerol-3P-7,10,13,16,19-docosa + 0.0014 1-acylglycerol-3P-7,10,13,16-docosa + 0.0004 1-acylglycerol-3P-7-hexade + 0.0004 1-acylglycerol-3P-7-octade + 0.0004 1-acylglycerol-3P-7-tetrade + 0.0115 1-acylglycerol-3P-8,11,14,17-eico + 0.0004 1-acylglycerol-3P-8,11-eico + 0.0004 1-acylglycerol-3P-9,12,15,18,21-tetra + 0.0004 1-acylglycerol-3P-9,12,15,18-tetraco + 0.0004 1-acylglycerol-3P-9-eicose + 0.0004 1-acylglycerol-3P-9-heptade + 0.0004 1-acylglycerol-3P-9-octade + 0.0004 1-acylglycerol-3P-9-tetrade + 0.1083 1-acylglycerol-3P-arach + 0.025 1-acylglycerol-3P-cis-vac + 0.0215 1-acylglycerol-3P-dihomo-gamma + 0.0004 1-acylglycerol-3P-docosa + 0.0004 1-acylglycerol-3P-eico + 0.0029 1-acylglycerol-3P-gamma-lin + 0.0004 1-acylglycerol-3P-heneico + 0.0004 1-acylglycerol-3P-heptade + 0.0004 1-acylglycerol-3P-hexacosa + 0.0004 1-acylglycerol-3P-hexecose + 0.0004 1-acylglycerol-3P-laur + 0.1915 1-acylglycerol-3P-lin + 0.0084 1-acylglycerol-3P-linolen + 0.0133 1-acylglycerol-3P-myrist + 0.0004 1-acylglycerol-3P-nanode + 0.1545 1-acylglycerol-3P-ol + 0.222 1-acylglycerol-3P-palm + 0.0219 1-acylglycerol-3P-palmn + 0.0004 1-acylglycerol-3P-pentade + 0.1498 1-acylglycerol-3P-stea + 0.0004 1-acylglycerol-3P-tetraco + 0.0004 1-acylglycerol-3P-trico + 0.0004 1-acylglycerol-3P-tridec in the cytosol. 1-acylglycerol-3-phosphate pool formation and breakdown, no gene assigned.
- 0.0001 1-acylglycerol-3P-10,13,16,19-doco + 0.0001 1-acylglycerol-3P-10,13,16-docosa + 0.0001 1-acylglycerol-3P-10-heptade + 0.0001 1-acylglycerol-3P-11,14,17-eico + 0.0001 1-acylglycerol-3P-11,14-eicosa + 0.0001 1-acylglycerol-3P-11-docose + 0.0001 1-acylglycerol-3P-11-eico + 0.0001 1-acylglycerol-3P-12,15,18,21-tetra + 0.0001 1-acylglycerol-3P-13,16,19-doco + 0.0001 1-acylglycerol-3P-13,16-docosa + 0.0001 1-acylglycerol-3P-13-docose + 0.0001 1-acylglycerol-3P-13-eicose + 0.0001 1-acylglycerol-3P-13-octade + 0.0001 1-acylglycerol-3P-15-tetra + 0.0081 1-acylglycerol-3P-4,7,10,13,16,19-doco + 0.0016 1-acylglycerol-3P-4,7,10,13,16-docosa + 0.0003 1-acylglycerol-3P-5,8,11,14,17-eico + 0.0001 1-acylglycerol-3P-5,8,11-eico + 0.0001 1-acylglycerol-3P-5-tetrade + 0.0001 1-acylglycerol-3P-6,9,12,15,18,21-tetra + 0.0001 1-acylglycerol-3P-6,9,12,15,18-tetraco + 0.0025 1-acylglycerol-3P-6,9,12,15-octa + 0.0001 1-acylglycerol-3P-6,9-octa + 0.0018 1-acylglycerol-3P-7,10,13,16,19-docosa + 0.0032 1-acylglycerol-3P-7,10,13,16-docosa + 0.0229 1-acylglycerol-3P-7-hexade + 0.0001 1-acylglycerol-3P-7-octade + 0.0001 1-acylglycerol-3P-7-tetrade + 0.0001 1-acylglycerol-3P-8,11,14,17-eico + 0.0001 1-acylglycerol-3P-8,11-eico + 0.0001 1-acylglycerol-3P-9,12,15,18,21-tetra + 0.0001 1-acylglycerol-3P-9,12,15,18-tetraco + 0.0001 1-acylglycerol-3P-9-eicose + 0.0001 1-acylglycerol-3P-9-heptade + 0.0001 1-acylglycerol-3P-9-octade + 0.0001 1-acylglycerol-3P-9-tetrade + 0.0521 1-acylglycerol-3P-arach + 0.0217 1-acylglycerol-3P-cis-vac + 0.0023 1-acylglycerol-3P-dihomo-gamma + 0.0001 1-acylglycerol-3P-docosa + 0.0001 1-acylglycerol-3P-eico + 0.003 1-acylglycerol-3P-gamma-lin + 0.0001 1-acylglycerol-3P-heneico + 0.0001 1-acylglycerol-3P-heptade + 0.0001 1-acylglycerol-3P-hexacosa + 0.0001 1-acylglycerol-3P-hexecose + 0.0001 1-acylglycerol-3P-laur + 0.281 1-acylglycerol-3P-lin + 0.0119 1-acylglycerol-3P-linolen + 0.0024 1-acylglycerol-3P-myrist + 0.0001 1-acylglycerol-3P-nanode + 0.4226 1-acylglycerol-3P-ol + 0.12 1-acylglycerol-3P-palm + 0.0001 1-acylglycerol-3P-palmn + 0.0001 1-acylglycerol-3P-pentade + 0.0384 1-acylglycerol-3P-stea + 0.0001 1-acylglycerol-3P-tetraco + 0.0001 1-acylglycerol-3P-trico + 0.0001 1-acylglycerol-3P-tridec -> 1-acylglycerol-3P-bile-PC pool in the cytosol. MAR00561, no gene assigned. PMID 3111757.
- acyl-CoA pool -> 0.0004 (10Z)-heptadecenoyl-CoA + 0.0004 (11Z)-docosenoyl-CoA + 0.0004 (11Z)-eicosenoyl-CoA + 0.0004 (11Z,14Z)-eicosadienoyl-CoA + 0.0004 (11Z,14Z,17Z)-eicosatrienoyl-CoA + 0.0004 (13Z)-docosenoyl-CoA + 0.0004 (13Z)-eicosenoyl-CoA + 0.0004 (13Z)-octadecenoyl-CoA + 0.0004 (13Z,16Z)-docosadienoyl-CoA + 0.0004 (15Z)-tetracosenoyl-CoA + 0.0038 (4Z,7Z,10Z,13Z,16Z)-docosapentaenoyl-CoA + 0.0278 (4Z,7Z,10Z,13Z,16Z,19Z)-docosahexaenoyl-CoA + 0.0004 (5Z,8Z,11Z)-eicosatrienoyl-CoA + 0.0116 (5Z,8Z,11Z,14Z,17Z)-eicosapentaenoyl-CoA + 0.0004 (6Z,9Z)-octadecadienoyl-CoA + 0.0025 (6Z,9Z,12Z,15Z)-octadecatetraenoyl-CoA + 0.0004 (6Z,9Z,12Z,15Z,18Z)-tetracosapentaenoyl-CoA + 0.0004 (6Z,9Z,12Z,15Z,18Z,21Z)-tetracosahexaenoyl-CoA + 0.0004 (7Z)-octadecenoyl-CoA + 0.0004 (7Z)-tetradecenoyl-CoA + 0.0014 (7Z,10Z,13Z,16Z)-docosatetraenoyl-CoA + 0.0059 (7Z,10Z,13Z,16Z,19Z)-docosapentaenoyl-CoA + 0.0004 (8Z,11Z)-eicosadienoyl-CoA + 0.0115 (8Z,11Z,14Z,17Z)-eicosatetraenoyl-CoA + 0.0004 (9E)-octadecenoyl-CoA + 0.0004 (9E)-tetradecenoyl-CoA + 0.0004 (9Z,12Z,15Z,18Z)-tetracosatetraenoyl-CoA + 0.0004 (9Z,12Z,15Z,18Z,21Z)-tetracosapentaenoyl-CoA + 0.0004 10,13,16,19-docosatetraenoyl-CoA + 0.0004 10,13,16-docosatrienoyl-CoA + 0.0004 12,15,18,21-tetracosatetraenoyl-CoA + 0.0004 13,16,19-docosatrienoyl-CoA + 0.0004 5-tetradecenoyl-CoA + 0.0004 7-hexadecenoyl-CoA + 0.0004 9-eicosenoyl-CoA + 0.0004 9-heptadecenoyl-CoA + 0.1083 arachidonyl-CoA + 0.025 cis-vaccenoyl-CoA + 0.0215 dihomo-gamma-linolenoyl-CoA + 0.0004 docosanoyl-CoA + 0.0004 eicosanoyl-CoA + 0.0029 gamma-linolenoyl-CoA + 0.0004 heneicosanoyl-CoA + 0.0004 heptadecanoyl-CoA + 0.0004 hexacosanoyl-CoA + 0.0004 hexacosenoyl-CoA + 0.0004 lauroyl-CoA + 0.0084 linolenoyl-CoA + 0.1915 linoleoyl-CoA + 0.0133 myristoyl-CoA + 0.0004 nonadecanoyl-CoA + 0.1545 oleoyl-CoA + 0.0219 palmitoleoyl-CoA + 0.222 palmitoyl-CoA + 0.0004 pentadecanoyl-CoA + 0.1498 stearoyl-CoA + 0.0004 tetracosanoyl-CoA + 0.0004 tricosanoyl-CoA + 0.0004 tridecanoyl-CoA in the cytosol. acyl-CoA pool formation and breakdown, no gene assigned. Closed in the default model.
- 0.0001 (10Z)-heptadecenoyl-CoA + 0.0001 (11Z)-docosenoyl-CoA + 0.0001 (11Z)-eicosenoyl-CoA + 0.0001 (11Z,14Z)-eicosadienoyl-CoA + 0.0001 (11Z,14Z,17Z)-eicosatrienoyl-CoA + 0.0001 (13Z)-docosenoyl-CoA + 0.0001 (13Z)-eicosenoyl-CoA + 0.0001 (13Z)-octadecenoyl-CoA + 0.0001 (13Z,16Z)-docosadienoyl-CoA + 0.0001 (15Z)-tetracosenoyl-CoA + 0.0016 (4Z,7Z,10Z,13Z,16Z)-docosapentaenoyl-CoA + 0.0081 (4Z,7Z,10Z,13Z,16Z,19Z)-docosahexaenoyl-CoA + 0.0001 (5Z,8Z,11Z)-eicosatrienoyl-CoA + 0.0003 (5Z,8Z,11Z,14Z,17Z)-eicosapentaenoyl-CoA + 0.0001 (6Z,9Z)-octadecadienoyl-CoA + 0.0025 (6Z,9Z,12Z,15Z)-octadecatetraenoyl-CoA + 0.0001 (6Z,9Z,12Z,15Z,18Z)-tetracosapentaenoyl-CoA + 0.0001 (6Z,9Z,12Z,15Z,18Z,21Z)-tetracosahexaenoyl-CoA + 0.0001 (7Z)-octadecenoyl-CoA + 0.0001 (7Z)-tetradecenoyl-CoA + 0.0032 (7Z,10Z,13Z,16Z)-docosatetraenoyl-CoA + 0.0018 (7Z,10Z,13Z,16Z,19Z)-docosapentaenoyl-CoA + 0.0001 (8Z,11Z)-eicosadienoyl-CoA + 0.0001 (8Z,11Z,14Z,17Z)-eicosatetraenoyl-CoA + 0.0001 (9E)-octadecenoyl-CoA + 0.0001 (9E)-tetradecenoyl-CoA + 0.0001 (9Z,12Z,15Z,18Z)-tetracosatetraenoyl-CoA + 0.0001 (9Z,12Z,15Z,18Z,21Z)-tetracosapentaenoyl-CoA + 0.0001 10,13,16,19-docosatetraenoyl-CoA + 0.0001 10,13,16-docosatrienoyl-CoA + 0.0001 12,15,18,21-tetracosatetraenoyl-CoA + 0.0001 13,16,19-docosatrienoyl-CoA + 0.0001 5-tetradecenoyl-CoA + 0.0229 7-hexadecenoyl-CoA + 0.0001 9-eicosenoyl-CoA + 0.0001 9-heptadecenoyl-CoA + 0.0521 arachidonyl-CoA + 0.0217 cis-vaccenoyl-CoA + 0.0023 dihomo-gamma-linolenoyl-CoA + 0.0001 docosanoyl-CoA + 0.0001 eicosanoyl-CoA + 0.003 gamma-linolenoyl-CoA + 0.0001 heneicosanoyl-CoA + 0.0001 heptadecanoyl-CoA + 0.0001 hexacosanoyl-CoA + 0.0001 hexacosenoyl-CoA + 0.0001 lauroyl-CoA + 0.0119 linolenoyl-CoA + 0.281 linoleoyl-CoA + 0.0024 myristoyl-CoA + 0.0001 nonadecanoyl-CoA + 0.4226 oleoyl-CoA + 0.0001 palmitoleoyl-CoA + 0.12 palmitoyl-CoA + 0.0001 pentadecanoyl-CoA + 0.0384 stearoyl-CoA + 0.0001 tetracosanoyl-CoA + 0.0001 tricosanoyl-CoA + 0.0001 tridecanoyl-CoA -> acyl-CoA-bile-PC pool in the cytosol. MAR00553, no gene assigned. PMID 3111757.
- cholesterol-ester pool <-> 0.0004 cholesterol-ester-10,13,16,19-docosa + 0.0004 cholesterol-ester-10,13,16-docosa + 0.0004 cholesterol-ester-10-hepta + 0.0004 cholesterol-ester-11,14,17-eico + 0.0004 cholesterol-ester-11,14-eicosa + 0.0004 cholesterol-ester-11-docose + 0.0004 cholesterol-ester-11-eico + 0.0004 cholesterol-ester-12,15,18,21-tetracosa + 0.0004 cholesterol-ester-13,16,19-doco + 0.0004 cholesterol-ester-13,16-docosa + 0.0004 cholesterol-ester-13-docose + 0.0004 cholesterol-ester-13-eicose + 0.0004 cholesterol-ester-13-octade + 0.0004 cholesterol-ester-15-tetra + 0.0278 cholesterol-ester-4,7,10,13,16,19-doco + 0.0038 cholesterol-ester-4,7,10,13,16-docosa + 0.0116 cholesterol-ester-5,8,11,14,17-eico + 0.0004 cholesterol-ester-5,8,11-eico + 0.0004 cholesterol-ester-5-tetra + 0.0004 cholesterol-ester-6,9,12,15,18,21-tetra + 0.0004 cholesterol-ester-6,9,12,15,18-tetraco + 0.0025 cholesterol-ester-6,9,12,15-octa + 0.0004 cholesterol-ester-6,9-octa + 0.0059 cholesterol-ester-7,10,13,16,19-docosa + 0.0014 cholesterol-ester-7,10,13,16-docosa + 0.0004 cholesterol-ester-7-hexa + 0.0004 cholesterol-ester-7-octade + 0.0004 cholesterol-ester-7-tetrade + 0.0115 cholesterol-ester-8,11,14,17-eico + 0.0004 cholesterol-ester-8,11-eico + 0.0004 cholesterol-ester-9,12,15,18,21-tetra + 0.0004 cholesterol-ester-9,12,15,18-tetraco + 0.0004 cholesterol-ester-9-eicose + 0.0004 cholesterol-ester-9-heptade + 0.0004 cholesterol-ester-9-octa + 0.0004 cholesterol-ester-9-tetrade + 0.1083 cholesterol-ester-arach + 0.025 cholesterol-ester-cis-vac + 0.0215 cholesterol-ester-dihomo-gamma + 0.0004 cholesterol-ester-docosa + 0.0004 cholesterol-ester-eico + 0.0029 cholesterol-ester-gamma-lin + 0.0004 cholesterol-ester-heneico + 0.0004 cholesterol-ester-hepta + 0.0004 cholesterol-ester-hexacosa + 0.0004 cholesterol-ester-hexecose + 0.0004 cholesterol-ester-laur + 0.1915 cholesterol-ester-lin + 0.0084 cholesterol-ester-linolen + 0.0133 cholesterol-ester-myrist + 0.0004 cholesterol-ester-nanode + 0.1545 cholesterol-ester-ol + 0.222 cholesterol-ester-palm + 0.0219 cholesterol-ester-palmn + 0.0004 cholesterol-ester-penta + 0.1498 cholesterol-ester-stea + 0.0004 cholesterol-ester-tetraco + 0.0004 cholesterol-ester-trico + 0.0004 cholesterol-ester-tridec in the endoplasmic reticulum. cholesterol-ester pool formation and breakdown, no gene assigned.
- 0.19 1,2-diacylglycerol-LD-TAG pool + 0.0014 1-acyl-PE pool + 0.0024 1-radyl-2-acyl-sn-glycero-3-phosphocholine + 0.0006 2-lysolecithin pool + 0.005 cholesterol + 0.34 cholesterol-ester pool + 0.0008 O-1-alk-1-enyl-2-acyl-sn-glycero-3-phosphoethanolamine + 0.0092 PC-LD pool + 0.0034 PE-LD pool + 0.0016 PI pool + 0.0002 PS-LD pool + 0.0004 SM pool + 0.44 TAG-LD pool + 0.005 fatty acid pool -> lipid droplet in the cytosol. MAR00031, encoded by PLIN3 or FITM1 or PLIN2 or PLIN1 or PLIN4 or BSCL2 or CIDEA or FITM2.
- lipid droplet -> 0.19 1,2-diacylglycerol-LD-TAG pool + 0.0014 1-acyl-PE pool + 0.0024 1-radyl-2-acyl-sn-glycero-3-phosphocholine + 0.0006 2-lysolecithin pool + 0.005 cholesterol + 0.34 cholesterol-ester pool + 0.0008 O-1-alk-1-enyl-2-acyl-sn-glycero-3-phosphoethanolamine + 0.0092 PC-LD pool + 0.0034 PE-LD pool + 0.0016 PI pool + 0.0002 PS-LD pool + 0.0004 SM pool + 0.44 TAG-LD pool + 0.005 fatty acid pool in the cytosol. MAR00032, encoded by PRKACA or PRKACB or PRKACG or FABP4 or PPP1CA or PPP1CC or PPP1CB.
- fatty acid pool -> 0.0004 (10Z)-heptadecenoic acid + 0.0004 (11Z,14Z)-eicosadienoic acid + 0.0004 (11Z,14Z,17Z)-eicosatrienoic acid + 0.0004 (13Z)-eicosenoic acid + 0.0004 (13Z)-octadecenoic acid + 0.0004 (13Z,16Z)-docosadienoic acid + 0.0038 (4Z,7Z,10Z,13Z,16Z)-DPA + 0.0004 (6Z,9Z)-octadecadienoic acid + 0.0004 (6Z,9Z,12Z,15Z,18Z)-TPA + 0.0004 (6Z,9Z,12Z,15Z,18Z,21Z)-THA + 0.0004 (7Z)-octadecenoic acid + 0.0004 (7Z)-tetradecenoic acid + 0.0004 (9E)-tetradecenoic acid + 0.0004 (9Z,12Z,15Z,18Z)-TTA + 0.0004 (9Z,12Z,15Z,18Z,21Z)-TPA + 0.0004 10,13,16,19-docosatetraenoic acid + 0.0004 10,13,16-docosatriynoic acid + 0.0004 12,15,18,21-tetracosatetraenoic acid + 0.0004 13,16,19-docosatrienoic acid + 0.0004 7-palmitoleic acid + 0.0004 8,11-eicosadienoic acid + 0.0004 9-eicosenoic acid + 0.0004 9-heptadecylenic acid + 0.0014 adrenic acid + 0.1083 arachidonate + 0.0004 behenic acid + 0.0004 cerotic acid + 0.0004 cis-cetoleic acid + 0.0004 cis-erucic acid + 0.0004 cis-gondoic acid + 0.025 cis-vaccenic acid + 0.0278 DHA + 0.0215 dihomo-gamma-linolenate + 0.0059 DPA + 0.0004 eicosanoate + 0.0004 elaidate + 0.0116 EPA + 0.0029 gamma-linolenate + 0.0004 henicosanoic acid + 0.0004 lauric acid + 0.0004 lignocerate + 0.1915 linoleate + 0.0084 linolenate + 0.0004 margaric acid + 0.0004 mead acid + 0.0133 myristic acid + 0.0004 nervonic acid + 0.0004 nonadecylic acid + 0.1545 oleate + 0.0115 omega-3-arachidonic acid + 0.222 palmitate + 0.0219 palmitolate + 0.0004 pentadecylic acid + 0.0004 physeteric acid + 0.1498 stearate + 0.0025 stearidonic acid + 0.0004 tricosanoic acid + 0.0004 tridecylic acid + 0.0004 ximenic acid in the cytosol. Fatty acid pool formation and breakdown, no gene assigned. Closed in the default model.

Genes: MGLL, ABHD12, ABHD6, LPL, PLIN3, FITM1, PLIN2, PLIN1, PLIN4, BSCL2, CIDEA, FITM2, PRKACA, PRKACB, PRKACG, FABP4, PPP1CA, PPP1CC, PPP1CB